Pathway: Pyrimidine metabolism - Shewanella sp. WE21
KEGG pathway shew00240
Organism: Shewanella sp. WE21 (Prokaryotes > Bacteria > other Gammaproteobacteria > Shewanella)
Genes are placed on KEGG's reference pathway by orthology. The organism may not use every step.
Class: Metabolism > Nucleotide metabolism

## Pyrimidine deoxyribonucleotide biosynthesis, UDP => dTTP (module M00938, complete in this genome)
1) UDP => dUDP. dUDP + Thioredoxin disulfide + H2O <=> Thioredoxin + UDP (R02018, EC 1.17.4.1). Catalysed by ribonucleoside-diphosphate reductase alpha chain: CKQ84_20365; ribonucleoside-diphosphate reductase beta chain: CKQ84_20370.
2) dUDP <=> dUTP. ATP + dUDP <=> ADP + dUTP (R02331, EC 2.7.4.6). Catalysed by nucleoside-diphosphate kinase: CKQ84_20775.
3) dUTP => dUMP. dUTP + H2O <=> dUMP + Diphosphate (R02100, EC 3.6.1.23). Catalysed by dUTP diphosphatase: CKQ84_10245.
4) dUMP => dTMP. dUMP + 5,10-Methylenetetrahydrofolate <=> Dihydrofolate + dTMP (R02101, EC 2.1.1.45). Catalysed by thymidylate synthase: CKQ84_01630.
5) dTMP => dTDP. ATP + dTMP <=> ADP + dTDP (R02094, EC 2.7.4.9). Catalysed by dTMP kinase: CKQ84_21150.
6) dTDP <=> dTTP. ATP + dTDP <=> ADP + dTTP (R02093, EC 2.7.4.6). Catalysed by nucleoside-diphosphate kinase: CKQ84_20775.

## Pyrimidine ribonucleotide biosynthesis, UMP => UDP/UTP,CDP/CTP (module M00052, complete in this genome)
1) UMP <=> UDP. ATP + UMP <=> ADP + UDP (R00158, EC 2.7.4.22). Catalysed by uridylate kinase: CKQ84_00500.
2) UDP <=> UTP. ATP + UDP <=> ADP + UTP (R00156, EC 2.7.4.6). Catalysed by nucleoside-diphosphate kinase: CKQ84_20775.
3) UTP => CTP. ATP + UTP + Ammonia <=> ADP + Orthophosphate + CTP (R00571, EC 6.3.4.2). Catalysed by CTP synthase: pyrG (CKQ84_14130). Alternatively: ATP + UTP + L-Glutamine + H2O <=> ADP + Orthophosphate + CTP + L-Glutamate (R00573, EC 6.3.4.2). Catalysed by CTP synthase: pyrG.
4) CTP <=> CDP. ATP + CDP <=> ADP + CTP (R00570, EC 2.7.4.6). Catalysed by nucleoside-diphosphate kinase: CKQ84_20775.

## Deoxyribonucleotide biosynthesis, ADP/GDP/CDP/UDP => dATP/dGTP/dCTP/dUTP (module M00053, complete in this genome)
1) ADP => dADP. dADP + Thioredoxin disulfide + H2O <=> Thioredoxin + ADP (R02017, EC 1.17.4.1). Catalysed by ribonucleoside-diphosphate reductase alpha chain: CKQ84_20365; ribonucleoside-diphosphate reductase beta chain: CKQ84_20370.
2) dADP => dATP. ATP + dADP <=> ADP + dATP (R01137, EC 2.7.4.6). Catalysed by nucleoside-diphosphate kinase: CKQ84_20775.
3) New starting compound: GDP => dGDP. dGDP + Thioredoxin disulfide + H2O <=> GDP + Thioredoxin (R02019, EC 1.17.4.1). Catalysed by ribonucleoside-diphosphate reductase alpha chain: CKQ84_20365; ribonucleoside-diphosphate reductase beta chain: CKQ84_20370.
4) dGDP => dGTP. ATP + dGDP <=> ADP + dGTP (R01857, EC 2.7.4.6). Catalysed by nucleoside-diphosphate kinase: CKQ84_20775.
5) New starting compound: CDP => dCDP. dCDP + Thioredoxin disulfide + H2O <=> Thioredoxin + CDP (R02024, EC 1.17.4.1). Catalysed by ribonucleoside-diphosphate reductase alpha chain: CKQ84_20365; ribonucleoside-diphosphate reductase beta chain: CKQ84_20370.
6) dCDP <=> dCTP. ATP + dCDP <=> ADP + dCTP (R02326, EC 2.7.4.6). Catalysed by nucleoside-diphosphate kinase: CKQ84_20775.
7) New starting compound: UDP => dUDP. Reaction R02018 (CKQ84_20365, CKQ84_20370), as in step 1 of module M00938.
8) dUDP <=> dUTP. Reaction R02331 (CKQ84_20775), as in step 2 of module M00938.

## De novo pyrimidine biosynthesis, glutamine (+ PRPP) => UMP (module M00051, partly present)
1) L-Glutamine => Carbamoyl phosphate. 2 ATP + L-Glutamine + HCO3- + H2O <=> 2 ADP + Orthophosphate + L-Glutamate + Carbamoyl phosphate (R00575, EC 6.3.5.5). Catalysed by carbamoyl-phosphate synthase large subunit: carB (CKQ84_13270); carbamoyl-phosphate synthase small subunit: CKQ84_13265.
2) Carbamoyl phosphate => N-Carbamoyl-L-aspartate. Carbamoyl phosphate + L-Aspartate <=> Orthophosphate + N-Carbamoyl-L-aspartate (R01397, EC 2.1.3.2). Catalysed by aspartate carbamoyltransferase catalytic subunit: CKQ84_01765.
3) N-Carbamoyl-L-aspartate <=> (S)-Dihydroorotate. (S)-Dihydroorotate + H2O <=> N-Carbamoyl-L-aspartate (R01993, EC 3.5.2.3). Catalysed by dihydroorotase: CKQ84_13085.
4) (S)-Dihydroorotate <=> Orotate. (S)-Dihydroorotate + Quinone <=> Orotate + Hydroquinone (R01868, EC 1.3.5.2). Catalysed by dihydroorotate dehydrogenase: CKQ84_21050.
5) Orotate + 5-Phospho-alpha-D-ribose 1-diphosphate <=> Orotidine 5'-phosphate. Orotidine 5'-phosphate + Diphosphate <=> Orotate + 5-Phospho-alpha-D-ribose 1-diphosphate (R01870, EC 2.4.2.10). Catalysed by orotate phosphoribosyltransferase: CKQ84_10225.
6) Orotidine 5'-phosphate => UMP. Orotidine 5'-phosphate <=> UMP + CO2 (R00965, EC 4.1.1.23). Catalysed by orotidine-5'-phosphate decarboxylase: CKQ84_20285.

## Further reactions
* Uracil => UMP. UMP + Diphosphate <=> Uracil + 5-Phospho-alpha-D-ribose 1-diphosphate (R00966, EC 2.4.2.9). Catalysed by uracil phosphoribosyltransferase: CKQ84_22685.
* UMP => Uridine. UMP + H2O <=> Uridine + Orthophosphate (R00963, EC 3.1.3.5, 3.1.3.-). Catalysed by 5'-nucleotidase: CKQ84_15055; 5'-nucleotidase: CKQ84_22700; 5'/3'-nucleotidase: CKQ84_14375; pyrimidine 5'-nucleotidase: CKQ84_10205; 5'-nucleotidase / UDP-sugar diphosphatase: ushA (CKQ84_17405).
* Uridine => UMP. ATP + Uridine <=> ADP + UMP (R00964, EC 2.7.1.48). Catalysed by uridine kinase: CKQ84_21170.
* UMP => Uracil. UMP + H2O <=> Uracil + D-Ribose 5-phosphate (R12955, EC 3.2.2.10). Catalysed by pyrimidine/purine-5'-nucleotide nucleosidase: CKQ84_00850.
* Uridine => UMP. UTP + Uridine <=> UDP + UMP (R00967). Catalysed by uridine kinase: CKQ84_21170.
* Uridine => UMP. GTP + Uridine <=> GDP + UMP (R00968, EC 2.7.1.48). Catalysed by uridine kinase: CKQ84_21170.
* Uridine => UMP. ITP + Uridine <=> IDP + UMP (R00970). Catalysed by uridine kinase: CKQ84_21170.
* Uridine => Uracil. Uridine + H2O <=> Uracil + D-Ribose (R01080, EC 3.2.2.3, 3.2.2.8). Catalysed by pyrimidine-specific ribonucleoside hydrolase: CKQ84_03880.
* Uridine <=> Uracil. Uridine + Orthophosphate <=> Uracil + alpha-D-Ribose 1-phosphate (R01876, EC 2.4.2.2, 2.4.2.3). Catalysed by uridine phosphorylase: CKQ84_10770; purine/pyrimidine-nucleoside phosphorylase: CKQ84_09640.
* Uridine => UMP. dGTP + Uridine <=> dGDP + UMP (R01880). Catalysed by uridine kinase: CKQ84_21170.
* Uridine => UMP. dTTP + Uridine <=> dTDP + UMP (R02097). Catalysed by uridine kinase: CKQ84_21170.
* Uridine => UMP. dCTP + Uridine <=> dCDP + UMP (R02327). Catalysed by uridine kinase: CKQ84_21170.
* Uridine => UMP. dUTP + Uridine <=> dUDP + UMP (R02332). Catalysed by uridine kinase: CKQ84_21170.
* dUMP => dUDP. ATP + dUMP <=> ADP + dUDP (R02098, EC 2.7.4.9). Catalysed by dTMP kinase: CKQ84_21150.
* dUMP => Deoxyuridine. dUMP + H2O <=> Deoxyuridine + Orthophosphate (R02102, EC 3.1.3.5, 3.1.3.89, 3.1.3.-). Catalysed by 5'-nucleotidase: CKQ84_15055; 5'-nucleotidase: CKQ84_22700; 5'/3'-nucleotidase: CKQ84_14375; 5'-deoxynucleotidase: CKQ84_19565; pyrimidine 5'-nucleotidase: CKQ84_10205; 5'-nucleotidase / UDP-sugar diphosphatase: ushA.
* Deoxyuridine => dUMP. ATP + Deoxyuridine <=> ADP + dUMP (R02099, EC 2.7.1.21). Catalysed by thymidine kinase: CKQ84_16055.
* Deoxyuridine <=> Uracil. Deoxyuridine + Orthophosphate <=> Uracil + 2-Deoxy-D-ribose 1-phosphate (R02484, EC 2.4.2.3, 2.4.2.4). Catalysed by uridine phosphorylase: CKQ84_10770; thymidine phosphorylase: deoA (CKQ84_13745).
* dTMP => Thymidine. dTMP + H2O <=> Thymidine + Orthophosphate (R01569, EC 3.1.3.5, 3.1.3.89, 3.1.3.-). Catalysed by 5'-nucleotidase: CKQ84_15055; 5'-nucleotidase: CKQ84_22700; 5'/3'-nucleotidase: CKQ84_14375; 5'-deoxynucleotidase: CKQ84_19565; pyrimidine 5'-nucleotidase: CKQ84_10205; 5'-nucleotidase / UDP-sugar diphosphatase: ushA.
* Thymidine => dTMP. ATP + Thymidine <=> ADP + dTMP (R01567, EC 2.7.1.21). Catalysed by thymidine kinase: CKQ84_16055.
* dTMP => Thymine. dTMP + H2O <=> Thymine + 2-Deoxy-D-ribose 1-phosphate (R12956, EC 3.2.2.10). Catalysed by pyrimidine/purine-5'-nucleotide nucleosidase: CKQ84_00850.
* Thymidine <=> Thymine + 2-Deoxy-D-ribose 1-phosphate. Thymidine + Orthophosphate <=> Thymine + 2-Deoxy-D-ribose 1-phosphate (R01570, EC 2.4.2.2, 2.4.2.4). Catalysed by thymidine phosphorylase: deoA; purine/pyrimidine-nucleoside phosphorylase: CKQ84_09640.
* dTTP => dTMP. dTTP + H2O <=> dTMP + Diphosphate (R11323, EC 3.6.1.9, 3.6.1.-). Catalysed by nucleoside triphosphate diphosphatase: CKQ84_14125; nucleoside triphosphate pyrophosphatase: CKQ84_10935.
* UTP => UMP. UTP + H2O <=> UMP + Diphosphate (R00662, EC 3.6.1.9, 3.6.1.-). Catalysed by nucleoside triphosphate diphosphatase: CKQ84_14125; nucleoside triphosphate pyrophosphatase: CKQ84_10935; UTP pyrophosphatase: CKQ84_23185.
* UTP => dUTP. UTP + Formate <=> dUTP + CO2 + H2O (R11635, EC 1.1.98.6). Catalysed by ribonucleoside-triphosphate reductase (formate): CKQ84_23150.
* CTP => CMP. CTP + H2O <=> CMP + Diphosphate (R00515, EC 3.6.1.9, 3.6.1.-). Catalysed by nucleoside triphosphate diphosphatase: CKQ84_14125; nucleoside triphosphate pyrophosphatase: CKQ84_10935.
* CMP => Cytosine. CMP + H2O <=> Cytosine + D-Ribose 5-phosphate (R00510, EC 3.2.2.10). Catalysed by pyrimidine/purine-5'-nucleotide nucleosidase: CKQ84_00850.
* Cytosine => Uracil. Cytosine + H2O <=> Uracil + Ammonia (R00974, EC 3.5.4.1). Catalysed by cytosine/creatinine deaminase: CKQ84_14650.
* Cytosine <=> Cytidine. Cytidine + Orthophosphate <=> Cytosine + alpha-D-Ribose 1-phosphate (R02296, EC 2.4.2.2). Catalysed by purine/pyrimidine-nucleoside phosphorylase: CKQ84_09640.
* Cytidine => CMP. ATP + Cytidine <=> ADP + CMP (R00513, EC 2.7.1.48). Catalysed by uridine kinase: CKQ84_21170.
* CMP => Cytidine. CMP + H2O <=> Cytidine + Orthophosphate (R00511, EC 3.1.3.5, 3.1.3.-). Catalysed by 5'-nucleotidase: CKQ84_15055; 5'-nucleotidase: CKQ84_22700; 5'/3'-nucleotidase: CKQ84_14375; pyrimidine 5'-nucleotidase: CKQ84_10205; 5'-nucleotidase / UDP-sugar diphosphatase: ushA.
* Cytidine => CMP. UTP + Cytidine <=> UDP + CMP (R00516). Catalysed by uridine kinase: CKQ84_21170.
* CMP <=> CDP. ATP + CMP <=> ADP + CDP (R00512, EC 2.7.4.25). Catalysed by CMP/dCMP kinase: CKQ84_20310.
* dCMP => Deoxycytidine. dCMP + H2O <=> Deoxycytidine + Orthophosphate (R01664, EC 3.1.3.5, 3.1.3.89, 3.1.3.-). Catalysed by 5'-nucleotidase: CKQ84_15055; 5'-nucleotidase: CKQ84_22700; 5'/3'-nucleotidase: CKQ84_14375; 5'-deoxynucleotidase: CKQ84_19565; pyrimidine 5'-nucleotidase: CKQ84_10205; 5'-nucleotidase / UDP-sugar diphosphatase: ushA.
* dCMP <=> dCDP. ATP + dCMP <=> ADP + dCDP (R01665, EC 2.7.4.25). Catalysed by CMP/dCMP kinase: CKQ84_20310.
* 2'-Deoxy-5-hydroxymethylcytidine-5'-diphosphate => 2'-Deoxy-5-hydroxymethylcytidine-5'-triphosphate. 2'-Deoxy-5-hydroxymethylcytidine-5'-diphosphate + ATP <=> 2'-Deoxy-5-hydroxymethylcytidine-5'-triphosphate + ADP (R00139, EC 2.7.4.6). Catalysed by nucleoside-diphosphate kinase: CKQ84_20775.
* Deoxycytidine => Deoxyuridine. Deoxycytidine + H2O <=> Deoxyuridine + Ammonia (R02485, EC 3.5.4.5). Catalysed by cytidine deaminase: CKQ84_23005.
* dCTP => dUTP. dCTP + H2O <=> dUTP + Ammonia (R02325, EC 3.5.4.13). Catalysed by dCTP deaminase: CKQ84_21165.
* Cytidine => CMP. GTP + Cytidine <=> GDP + CMP (R00517, EC 2.7.1.48). Catalysed by uridine kinase: CKQ84_21170.
* Cytidine => CMP. dATP + Cytidine <=> dADP + CMP (R01548). Catalysed by uridine kinase: CKQ84_21170.
* Cytidine => Uridine. Cytidine + H2O <=> Uridine + Ammonia (R01878, EC 3.5.4.5). Catalysed by cytidine deaminase: CKQ84_23005.
* Cytidine => CMP. dGTP + Cytidine <=> dGDP + CMP (R02091). Catalysed by uridine kinase: CKQ84_21170.
* Cytidine => Cytosine. Cytidine + H2O <=> Cytosine + D-Ribose (R02137, EC 3.2.2.8). Catalysed by pyrimidine-specific ribonucleoside hydrolase: CKQ84_03880.
* Cytidine => CMP. dCTP + Cytidine <=> dCDP + CMP (R02371). Catalysed by uridine kinase: CKQ84_21170.
* Cytidine => CMP. dUTP + Cytidine <=> dUDP + CMP (R02372). Catalysed by uridine kinase: CKQ84_21170.
* CTP => dCTP. CTP + Formate <=> dCTP + CO2 + H2O (R11636, EC 1.1.98.6). Catalysed by ribonucleoside-triphosphate reductase (formate): CKQ84_23150.
* 5-Methylcytosine => Thymine. 5-Methylcytosine + H2O <=> Thymine + Ammonia (R01411, EC 3.5.4.1). Catalysed by cytosine/creatinine deaminase: CKQ84_14650.
* 2',3'-Cyclic UMP => 3'-UMP. 2',3'-Cyclic UMP + H2O <=> 3'-UMP (R03538, EC 3.1.4.16). Catalysed by 2',3'-cyclic-nucleotide 2'-phosphodiesterase / 3'-nucleotidase: cpdB (CKQ84_17130).
* 3'-UMP => Uridine. 3'-UMP + H2O <=> Uridine + Orthophosphate (R01877, EC 3.1.3.6). Catalysed by 2',3'-cyclic-nucleotide 2'-phosphodiesterase / 3'-nucleotidase: cpdB; 5'/3'-nucleotidase: CKQ84_14375.
* 2',3'-Cyclic CMP => 3'-CMP. 2',3'-Cyclic CMP + H2O <=> 3'-CMP (R03929, EC 3.1.4.16). Catalysed by 2',3'-cyclic-nucleotide 2'-phosphodiesterase / 3'-nucleotidase: cpdB.
* 3'-CMP => Cytidine. 3'-CMP + H2O <=> Cytidine + Orthophosphate (R02370, EC 3.1.3.6). Catalysed by 2',3'-cyclic-nucleotide 2'-phosphodiesterase / 3'-nucleotidase: cpdB; 5'/3'-nucleotidase: CKQ84_14375.

## Compounds on the reference map, across all species
UDP; DNA; RNA; CMP; CTP; L-Glutamine; UTP; Urea; beta-Alanine; UMP; Uracil; CDP; 5-Phospho-alpha-D-ribose 1-diphosphate; Carbamoyl phosphate; Thymine; Thymidine; 3-Oxopropanoate; dCMP; Orotate; Uridine; (S)-Dihydroorotate; dTDP; dTMP; dUMP; Cytosine; Malonate; 5,6-Dihydrouracil; N-Carbamoyl-L-aspartate; dCTP; dTTP; dUTP; Cytidine; Deoxyuridine; 2-Deoxy-D-ribose 1-phosphate; dCDP; Barbiturate; Deoxycytidine; 3',5'-Cyclic CMP; 3-Hydroxypropanoate; Orotidine 5'-phosphate; Pseudouridine 5'-phosphate; (R)-3-Amino-2-methylpropanoate; dUDP; 3'-UMP; Carbamate; Pseudouridine; Methylmalonate; 2',3'-Cyclic CMP; 2',3'-Cyclic UMP; 5-Methylcytosine; 3-Ureidopropionate; 5-Hydroxymethyldeoxycytidylate; 5-Methylbarbiturate; 3'-CMP; P1,P4-Bis(5'-uridyl) tetraphosphate; 2'-Deoxy-5-hydroxymethylcytidine-5'-diphosphate; 2'-Deoxy-5-hydroxymethylcytidine-5'-triphosphate; 3-Oxo-3-ureidopropanoate; (Z)-3-Ureidoacrylate peracid; (Z)-3-Peroxyaminoacrylate; Aminoacrylate; Ureidoacrylate; 3-Oxo-3-ureidoisobutyrate; (R)-5,6-Dihydrothymine; (R)-3-Ureidoisobutyrate; 3',5'-Cyclic UMP

## Modules complete in this genome
* Pyrimidine ribonucleotide biosynthesis, UMP => UDP/UTP,CDP/CTP (M00052)
* Deoxyribonucleotide biosynthesis, ADP/GDP/CDP/UDP => dATP/dGTP/dCTP/dUTP (M00053)
* Pyrimidine deoxyribonucleotide biosynthesis, UDP => dTTP (M00938)

## Related pathways
* Pentose phosphate pathway; Arginine biosynthesis; Alanine, aspartate and glutamate metabolism; Valine, leucine and isoleucine degradation; beta-Alanine metabolism
